One subsystem of bsubtilis (hollowjellyfish0405/GEM-Analysis-gapseq-AlphaGEM-Zebrafish), a genome-scale metabolic model of an organism or community that the file does not name: 3 reactions and 4 genes.

- ATP + L-Aspartate <-> ADP + 4-Phospho-L-aspartate in the cytosol. ATP:L-aspartate 4-phosphotransferase (EC 2.7.2.4), encoded by sp_P08495_P08495 or sp_Q04795_Q04795.
- Phosphate + NADP + L-Aspartate4-semialdehyde <-> H+ + NADPH + 4-Phospho-L-aspartate in the cytosol. L-Aspartate-4-semialdehyde:NADP+ oxidoreductase (phosphorylating) (EC 1.2.1.11), encoded by sp_Q04797_Q04797.
- L-Glutamate + L-Aspartate4-semialdehyde <-> 2-Oxoglutarate + L-2,4-Diaminobutyrate in the cytosol. L-2,4-diaminobutyrate:2-oxoglutarate 4-aminotransferase (EC 2.6.1.76), encoded by sp_P94427_P94427.

Genes: sp_P08495_P08495, sp_Q04795_Q04795, sp_Q04797_Q04797, sp_P94427_P94427

Subsystem: norspermidine biosynthesis